AGORA2 Campylobacter jejuni subsp jejuni LMG 23269: Unassigned
Organism: Campylobacter jejuni subsp jejuni LMG 23269
5 reactions and 4 genes.

reaction | equation | compartment | EC | gene rule | PMID
r0318i: Propanoate:CoA ligase (AMP-forming) irreversible | ATP + H+ + Propionate => Propinol adenylate + Diphosphate | cytosol | - | WP_002874120.1 or CJE114_RS01045 | -
r0220: Propinol Adenylate:Coa Ligase (AMP-Forming) Ec:6.2.1.17 Ec:6.2.1.1 | Propinol adenylate + CoA <=> AMP + H+ + Propanoyl-CoA | cytosol | 6.2.1.17 | CJE114_RS01045 or WP_002874120.1 | -
r0339: ATP:(R)-Glycerate 3-Phosphotransferase Ec:2.7.1.31 | ATP + D-glycerate => 3-Phospho-D-glycerate + ADP + H+ | cytosol | 2.7.1.31 | CJE114_RS00145 | -
r0422: Isocitrate:NADP+ Oxidoreductase (Decarboxylating) Ec:1.1.1.42 | Isocitrate + NADP+ <=> oxalatosuccinate(3-) + H+ + NADPH | cytosol | 1.1.1.42 | CJE114_RS01965 | -
r0082: Oxalosuccinate:NADP+ Oxidoreductase (Decarboxylating) Ec:1.1.1.42 | oxalatosuccinate(3-) + H+ => 2-Oxoglutarate + CO2 | cytosol | 1.1.1.42 | CJE114_RS01965 | -